De Novo Triacylglycerol Biosynthesis TG(18:2(9Z,12Z)/20:4(8Z,11Z,14Z,17Z)/18:3(6Z,9Z,12Z)) (SMP0156793)

Organism: Bos taurus
Category: Metabolite Pathway / Metabolic
Propagated by homology from SMP0024377

Summary
A triglyceride (TG, triacylglycerol, TAG, or triacylglyceride) is an ester derived from glycerol and three fatty acids. Triglycerides are the main constituents of body fat in humans and other animals, as well as vegetable fat. They are also present in the blood to enable the bidirectional transference of adipose fat and blood glucose from the liver, and are a major component of human skin oils. (Wikipedia) De novo biosynthesis of triglycerides is also known as the phosphatidic acid pathway, and it is mainly associated with the liver and adipose tissue. All membrane-localized enzymes are coloured dark green in the image. First, dihydroxyacetone phosphate (or glycerone phosphate) from glycolysis is used by the cytosolic enzyme glycerol-3-phosphate dehydrogenase [NAD(+)] to synthesize sn-glycerol 3-phosphate. Second, the mitochondrial outer membrane enzyme glycerol-3-phosphate acyltransferase esterifies an acyl-group to the sn-1 position of sn-glycerol 3-phosphate to form 1-acyl-sn-glycerol 3-phosphate (lysophosphatidic acid or LPA). The next three steps are localized to the endoplasmic reticulum membrane. The enzyme 1-acyl-sn-glycerol-3-phosphate acyltransferase converts LPA into phosphatidic acid (1,2-diacyl-sn-glycerol 3-phosphate) by esterifying an acyl-group to the sn-2 position of the glycerol backbone. Next, magnesium-dependent phosphatidate phosphatase catalyzes the conversion of phosphatidic acid into diacylglycerol. Last, the enzyme diacylglycerol O-acyltransferase synthesizes triacylglycerol from diacylglycerol and a fatty acyl-CoA.

Reactions among these elements
1. Dihydroxyacetone phosphate + NADH => Glycerol 3-phosphate + NAD; enzyme: Glycerol-3-phosphate dehydrogenase [NAD(+)], cytoplasmic (GPD1)
2. Linoleoyl-CoA + Glycerol 3-phosphate => Coenzyme A + LysoPA(18:2(9Z,12Z)/0:0); enzyme: Glycerol-3-phosphate acyltransferase (GNPAT), glycerol-3-phosphate acyltransferase
3. LysoPA(18:2(9Z,12Z)/0:0) + Eicosatetraenoyl-CoA => Coenzyme A + PA(18:2(9Z,12Z)/20:4(8Z,11Z,14Z,17Z)); enzyme: 1-Acyl-sn-glycerol-3-phosphate acyltransferase (AGPAT1)
4. PA(18:2(9Z,12Z)/20:4(8Z,11Z,14Z,17Z)) + Water => DG(18:2(9Z,12Z)/20:4(8Z,11Z,14Z,17Z)/0:0) + Phosphate; enzyme: Phosphatidate phosphatase
5. DG(18:2(9Z,12Z)/20:4(8Z,11Z,14Z,17Z)/0:0) + γ-Linolenoyl-CoA => TG(18:2(9Z,12Z)/20:4(8Z,11Z,14Z,17Z)/18:3(6Z,9Z,12Z)) + Coenzyme A; enzyme: Diacylglycerol O-acyltransferase

Proteins
Glycerol-3-phosphate dehydrogenase [NAD(+)], cytoplasmic (GPD1, Q5EA88)

Metabolites
Coenzyme A; DG(18:2(9Z,12Z)/20:4(8Z,11Z,14Z,17Z)/0:0); Dihydroxyacetone phosphate; Eicosatetraenoyl-CoA; Glycerol 3-phosphate; Hydrogen Ion; Linoleoyl-CoA; LysoPA(18:2(9Z,12Z)/0:0); NAD; NADH; PA(18:2(9Z,12Z)/20:4(8Z,11Z,14Z,17Z)); Phosphate; TG(18:2(9Z,12Z)/20:4(8Z,11Z,14Z,17Z)/18:3(6Z,9Z,12Z)); Water; γ-Linolenoyl-CoA

References
PMID 16305752, PMID 16276094, PMID 11860120, PMID 19393038, PMID 11827942, PMID 12077321